Beta-alanine metabolism in Acinetobacter baumannii AB 2009 04 02 7
Subsystem of AGORA2 Acinetobacter baumannii AB 2009 04 02 7, a genome-scale metabolic model of Acinetobacter baumannii AB 2009 04 02 7, version 2.01. It holds 5 reactions and 10 genes.

1. Aminobutyraldehyde Dehydrogenase (ABUTD), EC 1.2.1.-, 1.2.1.19, 1.2.1.3
   4-Aminobutanal + Water + Nicotinamide adenine dinucleotide → 4-Aminobutanoate + 2 proton + Nicotinamide adenine dinucleotide - reduced  (cytosol)
   Genes: (B760_RS0108435 or B760_RS0106505 or B760_RS0115620 or B760_RS0103310 or B760_RS0111320 or B760_RS0111070 or B760_RS0108890) or B760_RS0118435

2. 4-Aminobutyraldehyde:nad[c]+ oxidoreductase (ABUTR), EC 1.2.1.3
   4-Aminobutanal + Water + Nicotinamide adenine dinucleotide phosphate ⇌ 4-Aminobutanoate + 2 proton + Nicotinamide adenine dinucleotide phosphate - reduced  (cytosol)
   Genes: B760_RS0103310 or B760_RS0111320 or B760_RS0108890 or B760_RS0111070 or B760_RS0108435 or B760_RS0106505 or B760_RS0115620

3. Aspartate 1-Decarboxylase (ASP1DC), EC 4.1.1.11, 4.1.1.15
   L-aspartate + proton → beta-alanine + Carbon dioxide  (cytosol)
   Genes: 1221264.3.2500.peg

4. B-alanine-pyruvate aminotransferase (APATr), EC 2.6.1.18
   beta-alanine + Pyruvate ⇌ L-alanine + 3-oxopropanoate  (cytosol)
   Genes: B760_RS0105375

5. Beta-Aminopropion Aldehyde:NAD+ Oxidoreductase (BAMPPALDOX)
   beta-Aminopropion aldehyde + Water + Nicotinamide adenine dinucleotide → beta-alanine + 2 proton + Nicotinamide adenine dinucleotide - reduced  (cytosol)
   Genes: B760_RS0108435 or B760_RS0115620 or B760_RS0106505 or B760_RS0103310 or B760_RS0111070 or B760_RS0108890 or B760_RS0111320